Cofactor and Prosthetic Group Biosynthesis in an organism or community that the file does not name
Subsystem of E. coli iJR904 (bioasp/meneco-pp), a genome-scale metabolic model of an organism or community that the file does not name. It holds 69 reactions.
The model file names no subsystems; reactions are grouped by the subsystem or pathway that their identifiers have in BiGG, VMH, KEGG or MetaCyc, so a group may be only a fragment of its pathway.

reaction | equation | compartment | EC | gene rule | PMID
ACPS1: Acyl-carrier protein synthase | Apoprotein + Coenzyme A → H+ + ACP + Adenosine 3',5'-bisphosphate | cytosol | 2.7.8.7 | - | -
ADCS: 4-amino-4-deoxychorismate synthase | Chorismate + gln-L → glu-L + 4-amino-4-deoxychorismate | cytosol | 2.6.1.85 | - | -
ADCL: 4-aminobenzoate synthase | 4-amino-4-deoxychorismate → Pyruvate + H+ + 4-Aminobenzoate | cytosol | 4.1.3.38 | - | -
GLUCYS: Gamma-glutamylcysteine synthetase | ATP C10H12N5O13P3 + cys-L + glu-L → ADP C10H12N5O10P2 + H+ + Gamma-L-Glutamyl-L-cysteine + Phosphate | cytosol | 6.3.2.2 | - | -
GTHS: Glutathione synthetase | ATP C10H12N5O13P3 + Gamma-L-Glutamyl-L-cysteine + Glycine → Reduced glutathione + ADP C10H12N5O10P2 + H+ + Phosphate | cytosol | 6.3.2.3 | - | -
GTHOr: Glutathione oxidoreductase | Oxidized glutathione + H+ + Nicotinamide adenine dinucleotide phosphate - reduced ⇌ 2 Reduced glutathione + Nicotinamide adenine dinucleotide phosphate | cytosol | 1.8.1.7 | - | -
OHPBAT: O-Phospho-4-hydroxy-L-threonine:2-oxoglutarate aminotransferase | glu-L + 2-Oxo-3-hydroxy-4-phosphobutanoate ⇌ 2-Oxoglutarate + O-Phospho-4-hydroxy-L-threonine | cytosol | 2.6.1.52 | - | -
4HTHRS: 4-Hydroxy-L-threonine synthase | H2O + O-Phospho-4-hydroxy-L-threonine → 4-Hydroxy-L-threonine + Phosphate | cytosol | 4.2.3, 4.2.3.1 | - | -
ADOCBIK: Adenosyl cobinamide kinase | Adenosyl cobinamide + ATP C10H12N5O13P3 → ADP C10H12N5O10P2 + H+ + Adenosyl cobinamide phosphate | cytosol | 2.7.1.156 | - | -
ASP1DC: Aspartate 1-decarboxylase | asp-L + H+ → CO2 + ala-B | cytosol | 4.1.1.11, 4.1.1.15 | - | -
PANTS: Pantothenate synthase | ala-B + ATP C10H12N5O13P3 + (R)-Pantoate → H+ + Diphosphate + AMP C10H12N5O7P + (R)-Pantothenate | cytosol | 6.3.2.1 | - | -
ASPO3: L-aspartate oxidase | asp-L + Ubiquinone-8 → Iminoaspartate + Ubiquinol-8 | cytosol | - | - | -
QULNS: Quinolinate synthase | Dihydroxyacetone phosphate + Iminoaspartate → H+ + 2 H2O + Quinolinate + Phosphate | cytosol | 2.5.1.72 | - | -
ASPO5: L-aspartate oxidase | asp-L + Fumarate → Succinate + Iminoaspartate | cytosol | 1.5.99 | - | -
ASPO6: L-aspartate oxidase | asp-L + O2 → Hydrogen peroxide + Iminoaspartate | cytosol | 1.4.3.16 | - | -
BTS2: Biotin synthase (ala-L producing) | cys-L + Dethiobiotin ⇌ 2 H+ + ala-L + Biotin | cytosol | - | - | -
ALATA_L2: Alanine transaminase | ala-L + Pyridoxal 5'-phosphate → Pyruvate + Pyridoxamine 5'-phosphate | cytosol | - | - | -
PYAM5PO: Pyridoxamine 5'-phosphate oxidase | H2O + O2 + Pyridoxamine 5'-phosphate → Hydrogen peroxide + Pyridoxal 5'-phosphate + Ammonium | cytosol | 1.4.3.5 | - | -
PYDXPP: Pyridoxal 5-phosphate phosphatase | H2O + Pyridoxal 5'-phosphate → Pyridoxal + Phosphate | cytosol | 3.1.3.74 | - | -
AOXSr: 8-amino-7-oxononanoate synthase | ala-L + H+ + Pimeloyl-CoA ⇌ CO2 + Coenzyme A + 8-Amino-7-oxononanoate | cytosol | 2.3.1.47 | - | -
AMAOTr: Adenosylmethionine-8-amino-7-oxononanoate transaminase | 8-Amino-7-oxononanoate + S-Adenosyl-L-methionine ⇌ 7,8-Diaminononanoate + S-Adenosyl-4-methylthio-2-oxobutanoate | cytosol | 2.6.1.62 | - | -
CHRPL: Chorismate pyruvate lyase | Chorismate → Pyruvate + 4-Hydroxybenzoate | cytosol | 4.1.3.40 | - | -
HBZOPT: Hydroxybenzoate octaprenyltransferase | 4-Hydroxybenzoate + All-trans-Octaprenyl diphosphate → 3-Octaprenyl-4-hydroxybenzoate + Diphosphate | cytosol | 2.5.1.39 | - | -
DB4PS: 3,4-Dihydroxy-2-butanone-4-phosphate synthase | ru5p-D → H+ + 3,4-dihydroxy-2-butanone 4-phosphate + Formate | cytosol | 4.1.99.12 | - | -
DHFR: Dihydrofolate reductase | 7,8-Dihydrofolate + H+ + Nicotinamide adenine dinucleotide phosphate - reduced ⇌ Nicotinamide adenine dinucleotide phosphate + 5,6,7,8-Tetrahydrofolate | cytosol | 1.5.1.3 | - | -
DMPPS: 1-hydroxy-2-methyl-2-(E)-butenyl 4-diphosphate reductase (dmpp) | 1-hydroxy-2-methyl-2-(E)-butenyl 4-diphosphate + H+ + Nicotinamide adenine dinucleotide - reduced → Dimethylallyl diphosphate + H2O + Nicotinamide adenine dinucleotide | cytosol | 1.17.1.2 | - | -
DNTPPA: Dihydroneopterin triphosphate pyrophosphatase | 2-Amino-4-hydroxy-6-(erythro-1,2,3-trihydroxypropyl)dihydropteridine triphosphate + H2O → Dihydroneopterin monophosphate + H+ + Diphosphate | cytosol | 3.6.1.67 | - | -
DXYLK: 1-Deoxy-D-xylulose kinase | ATP C10H12N5O13P3 + 1-deoxy-D-xylulose → ADP C10H12N5O10P2 + H+ + 1-deoxy-D-xylulose 5-phosphate | cytosol | 2.7.1 | - | -
THZPSN: Thiazole phosphate synthesis | ATP C10H12N5O13P3 + cys-L + 1-deoxy-D-xylulose 5-phosphate + tyr-L → H+ + 4-Hydroxy-benzyl alcohol + AMP C10H12N5O7P + 4-Methyl-5-(2-phosphoethyl)-thiazole + CO2 + ala-L + H2O + Diphosphate | cytosol | - | - | -
TMPPP: Thiamine-phosphate diphosphorylase | 2-Methyl-4-amino-5-hydroxymethylpyrimidine diphosphate + 4-Methyl-5-(2-phosphoethyl)-thiazole + H+ → Thiamin monophosphate + Diphosphate | cytosol | 2.5.1.3 | - | -
E4PD: Erythrose 4-phosphate dehydrogenase | D-Erythrose 4-phosphate + H2O + Nicotinamide adenine dinucleotide ⇌ 2 H+ + 4-Phospho-D-erythronate + Nicotinamide adenine dinucleotide - reduced | cytosol | 1.2.1.72 | - | -
FCLT: Ferrochelatase | Fe2+ + Protoporphyrin → 2 H+ + Protoheme C34H30FeN4O4 | cytosol | 4.99.1.1 | - | -
HEMEOS: Heme O synthase | Farnesyl diphosphate + H2O + Protoheme C34H30FeN4O4 → Diphosphate + Heme O C49H56FeN4O5 | cytosol | 2.5.1.- | - | -
GTPCII2: GTP cyclohydrolase II (25drapp) | GTP C10H12N5O14P3 + 3 H2O → 2,5-Diamino-6-(ribosylamino)-4-(3H)-pyrimidinone 5'-phosphate + 2 H+ + Diphosphate + Formate | cytosol | 3.5.4.25 | - | -
HMBS: Hydroxymethylbilane synthase | H2O + 4 Porphobilinogen → Hydroxymethylbilane + 4 Ammonium | cytosol | 2.5.1.61, 4.3.1.8 | - | -
HMPK1: Hydroxymethylpyrimidine kinase (ATP) | 4-Amino-5-hydroxymethyl-2-methylpyrimidine + ATP C10H12N5O13P3 → ADP C10H12N5O10P2 + H+ + 4-Amino-2-methyl-5-phosphomethylpyrimidine | cytosol | 2.7.1.49 | - | -
PMPK: Phosphomethylpyrimidine kinase | 4-Amino-2-methyl-5-phosphomethylpyrimidine + ATP C10H12N5O13P3 → ADP C10H12N5O10P2 + 2-Methyl-4-amino-5-hydroxymethylpyrimidine diphosphate | cytosol | 2.7.4.7 | - | -
ICHORT: Isochorismatase | H2O + Isochorismate → Pyruvate + 2,3-Dihydro-2,3-dihydroxybenzoate | cytosol | 3.3.2.1 | - | -
DHBD: 2,3-dihydro-2,3-dihydroxybenzoate dehydrogenase | 2,3-Dihydro-2,3-dihydroxybenzoate + Nicotinamide adenine dinucleotide ⇌ H+ + 2,3-Dihydroxybenzoate + Nicotinamide adenine dinucleotide - reduced | cytosol | 1.3.1.28 | - | -
IPDPS: 1-hydroxy-2-methyl-2-(E)-butenyl 4-diphosphate reductase (ipdp) | 1-hydroxy-2-methyl-2-(E)-butenyl 4-diphosphate + H+ + Nicotinamide adenine dinucleotide - reduced → H2O + Isopentenyl diphosphate + Nicotinamide adenine dinucleotide | cytosol | 1.17.1.2 | - | -
GRTT: Geranyltranstransferase | Geranyl diphosphate + Isopentenyl diphosphate → Farnesyl diphosphate + Diphosphate | cytosol | 2.5.1.10 | - | -
OCTDPS: Octaprenyl pyrophosphate synthase | Farnesyl diphosphate + 5 Isopentenyl diphosphate → All-trans-Octaprenyl diphosphate + 5 Diphosphate | cytosol | 2.5.1.90 | - | -
DHNAOT: 1,4-dihydroxy-2-naphthoate octaprenyltransferase | 1,4-Dihydroxy-2-naphthoate + All-trans-Octaprenyl diphosphate → CO2 + H+ + Diphosphate + 2-Demethylmenaquinone 8 | cytosol | - | - | -
UDCPDPS: Undecaprenyl diphosphate synthase | Farnesyl diphosphate + 8 Isopentenyl diphosphate → Undecaprenyl diphosphate + 8 Diphosphate | cytosol | 2.5.1, 2.5.1.31, 2.5.1. | - | -
MECDPS: 2-C-methyl-D-erythritol 2,4-cyclodiphosphate synthase | 2-phospho-4-(cytidine 5'-diphospho)-2-C-methyl-D-erythritol → CMP C9H12N3O8P + 2-C-methyl-D-erythritol 2,4-cyclodiphosphate | cytosol | 4.6.1.12 | - | -
MEPCT: 2-C-methyl-D-erythritol 4-phosphate cytidylyltransferase | 2-C-methyl-D-erythritol 4-phosphate + CTP C9H12N3O14P3 + H+ → 4-(cytidine 5'-diphospho)-2-C-methyl-D-erythritol + Diphosphate | cytosol | 2.7.7.60 | - | -
MOHMT: 3-methyl-2-oxobutanoate hydroxymethyltransferase | 3-Methyl-2-oxobutanoate + H2O + 5,10-Methylenetetrahydrofolate → 5,6,7,8-Tetrahydrofolate + 2-Dehydropantoate | cytosol | 2.1.2.11 | - | -
DPR: 2-dehydropantoate 2-reductase | 2-Dehydropantoate + H+ + Nicotinamide adenine dinucleotide phosphate - reduced → Nicotinamide adenine dinucleotide phosphate + (R)-Pantoate | cytosol | 1.1.1.169 | - | -
NADDPe: NAD diphosphatase (extracellular) | H2O + Nicotinamide adenine dinucleotide → 2 H+ + AMP C10H12N5O7P + NMN C11H14N2O8P | extraorganism | 3.6.1.22, 3.6.1.9 | - | -
NADK: NAD kinase | ATP C10H12N5O13P3 + Nicotinamide adenine dinucleotide → ADP C10H12N5O10P2 + Nicotinamide adenine dinucleotide phosphate + H+ | cytosol | 2.7.1.23 | - | -
NADS1: NAD synthase (nh3) | ATP C10H12N5O13P3 + Deamino-NAD+ + Ammonium → H+ + Diphosphate + Nicotinamide adenine dinucleotide + AMP C10H12N5O7P | cytosol | 6.3.1.5, 6.3.5.1 | - | -
NMNDA: Nicotinamide-nucleotide amidase | H2O + NMN C11H14N2O8P → Ammonium + Nicotinate D-ribonucleotide | cytosol | 3.5.1.42 | - | -
NNDMBRT: Nicotinate-nucleotide dimethylbenzimidazole phosphoribosyltransferase | 5,6-Dimethylbenzimidazole + Nicotinate D-ribonucleotide → H+ + Nicotinate + N1-(5-Phospho-alpha-D-ribosyl)-5,6-dimethylbenzimidazole | cytosol | 2.4.2.21 | - | -
NMNN: NMN nucleosidase | H2O + NMN C11H14N2O8P → H+ + Alpha-D-Ribose 5-phosphate + Nicotinamide | cytosol | 3.2.2.14 | - | -
OMMBLHX: 2-Octaprenyl-3-methyl-6-methoxy-1,4-benzoquinol hydroxylase | 2-Octaprenyl-3-methyl-6-methoxy- 1,4-benzoquinol + 0.5 O2 → 2-Octaprenyl-3-methyl-5-hydroxy-6-methoxy-1,4-benzoquinol | cytosol | - | - | -
DMQMT: 3-Dimethylubiquinonol 3-methyltransferase | 2-Octaprenyl-3-methyl-5-hydroxy-6-methoxy-1,4-benzoquinol + S-Adenosyl-L-methionine → H+ + Ubiquinol-8 + S-Adenosyl-L-homocysteine | cytosol | 2.1.1.64 | - | -
OMPHHX: 2-octaprenyl-6-methoxyphenol hydroxylase | 2-Octaprenyl-6-methoxyphenol + 0.5 O2 → 2-Octaprenyl-6-methoxy-1,4-benzoquinol | cytosol | - | - | -
PDXPP: Pyridoxine 5-phosphate phosphatase | H2O + Pyridoxine 5'-phosphate → Pyridoxine + Phosphate | cytosol | 3.1.3.74 | - | -
PMDPHT: Pyrimidine phosphatase | 5-Amino-6-(5'-phosphoribitylamino)uracil + H2O → 4-(1-D-Ribitylamino)-5-aminouracil + Phosphate | cytosol | 3.1.3.-, 3.1.3.104 | - | -
PPNCL2: Phosphopantothenate-cysteine ligase | D-4'-Phosphopantothenate + CTP C9H12N3O14P3 + cys-L → H+ + N-((R)-4-Phosphopantothenoyl)-L-cysteine + Diphosphate + CMP C9H12N3O8P | cytosol | 6.3.2.5 | - | -
PPCDC: Phosphopantothenoylcysteine decarboxylase | N-((R)-4-Phosphopantothenoyl)-L-cysteine + H+ → CO2 + Pantetheine 4'-phosphate | cytosol | 4.1.1.36 | - | -
PTPATi: Pantetheine-phosphate adenylyltransferase | ATP C10H12N5O13P3 + H+ + Pantetheine 4'-phosphate → Dephospho-CoA + Diphosphate | cytosol | 2.7.7.3 | - | -
PYDAMK: Pyridoxamine kinase | ATP C10H12N5O13P3 + Pyridoxamine → Pyridoxamine 5'-phosphate + ADP C10H12N5O10P2 + H+ | cytosol | 2.7.1.35 | - | -
RBFSb: Riboflavin synthase | 2 6,7-Dimethyl-8-(1-D-ribityl)lumazine → 4-(1-D-Ribitylamino)-5-aminouracil + Riboflavin C17H20N4O6 | cytosol | 2.5.1.9 | - | -
RBFK: Riboflavin kinase | ATP C10H12N5O13P3 + Riboflavin C17H20N4O6 → ADP C10H12N5O10P2 + H+ + FMN C17H19N4O9P | cytosol | 2.7.1.26 | - | -
SHCHCS2: 2-succinyl-6-hydroxy-2,4-cyclohexadiene 1-carboxylate synthase | Isochorismate + Succinate semialdehyde-thiamin diphosphate anion → Pyruvate + Thiamine diphosphate + 2-Succinyl-6-hydroxy-2,4-cyclohexadiene-1-carboxylate | cytosol | - | - | -
UPP3MT: Uroporphyrinogen methyltransferase | 2 S-Adenosyl-L-methionine + Uroporphyrinogen III → H+ + Dihydrosirohydrochlorin + 2 S-Adenosyl-L-homocysteine | cytosol | 2.1.1.107 | - | -
UPPDC1: Uroporphyrinogen decarboxylase (uroporphyrinogen III) | 4 H+ + Uroporphyrinogen III → Coproporphyrinogen III + 4 CO2 | cytosol | 4.1.1.37 | - | -
CPPPGO: Coproporphyrinogen oxidase (O2 required) | Coproporphyrinogen III + 2 H+ + O2 → 2 CO2 + 2 H2O + Protoporphyrinogen IX | cytosol | 1.3.3.3 | - | -